# De Novo Triacylglycerol Biosynthesis TG(16:1(9Z)/14:0/18:1(9Z)) (SMP0016034, PW016909)

Organism: Homo sapiens
Category: Metabolite Pathway / Metabolic

## Reactions
1. NADH + Dihydroxyacetone phosphate + Hydrogen Ion => NAD + Glycerol 3-phosphate; catalysed by Glycerol-3-phosphate dehydrogenase [NAD(+)], cytoplasmic (GPD1)
2. Palmitoleyl-CoA + Glycerol 3-phosphate => Coenzyme A + LPA(16:1(9Z)/0:0); catalysed by Glycerol-3-phosphate acyltransferase 1, mitochondrial (GPAM)
3. LPA(16:1(9Z)/0:0) + Tetradecanoyl-CoA => Coenzyme A + PA(16:1(9Z)/14:0); catalysed by 1-acyl-sn-glycerol-3-phosphate acyltransferase alpha (AGPAT1)
4. Water + PA(16:1(9Z)/14:0) => DG(16:1(9Z)/14:0/0:0) + Phosphate; catalysed by Phosphatidate phosphatase LPIN1 (LPIN1)
5. DG(16:1(9Z)/14:0/0:0) + Oleoyl-CoA => Coenzyme A + TG(16:1(9Z)/14:0/18:1(9Z))[iso6]; catalysed by Diacylglycerol O-acyltransferase 1 (DGAT1)

## Linked pathways
Glycolysis via Dihydroxyacetone phosphate

## Proteins
Glycerol-3-phosphate acyltransferase 1, mitochondrial (GPAM, Q9HCL2); Glycerol-3-phosphate dehydrogenase [NAD(+)], cytoplasmic (GPD1, P21695); 1-acyl-sn-glycerol-3-phosphate acyltransferase alpha (AGPAT1, Q99943); Diacylglycerol O-acyltransferase 1 (DGAT1, O75907); Phosphatidate phosphatase LPIN1 (LPIN1, Q14693)

## Metabolites
Coenzyme A; DG(16:1(9Z)/14:0/0:0); Dihydroxyacetone phosphate; Glycerol 3-phosphate; Hydrogen Ion; LPA(16:1(9Z)/0:0); NAD; NADH; Oleoyl-CoA; PA(16:1(9Z)/14:0); Palmitoleyl-CoA; Phosphate; TG(16:1(9Z)/14:0/18:1(9Z))[iso6]; Tetradecanoyl-CoA; Water

## Summary
A triglyceride (TG, triacylglycerol, TAG, or triacylglyceride) is an ester derived from glycerol and three fatty acids. Triglycerides are the main constituents of body fat in humans and other animals, as well as vegetable fat. They are also present in the blood to enable the bidirectional transference of adipose fat and blood glucose from the liver, and are a major component of human skin oils. (Wikipedia) De novo biosynthesis of triglycerides is also known as the phosphatidic acid pathway, and it is mainly associated with the liver and adipose tissue. All membrane-localized enzymes are coloured dark green in the image. First, dihydroxyacetone phosphate (or glycerone phosphate) from glycolysis is used by the cytosolic enzyme glycerol-3-phosphate dehydrogenase [NAD(+)] to synthesize sn-glycerol 3-phosphate. Second, the mitochondrial outer membrane enzyme glycerol-3-phosphate acyltransferase esterifies an acyl-group to the sn-1 position of sn-glycerol 3-phosphate to form 1-acyl-sn-glycerol 3-phosphate (lysophosphatidic acid or LPA). The next three steps are localized to the endoplasmic reticulum membrane. The enzyme 1-acyl-sn-glycerol-3-phosphate acyltransferase converts LPA into phosphatidic acid (1,2-diacyl-sn-glycerol 3-phosphate) by esterifying an acyl-group to the sn-2 position of the glycerol backbone. Next, magnesium-dependent phosphatidate phosphatase catalyzes the conversion of phosphatidic acid into diacylglycerol. Last, the enzyme diacylglycerol O-acyltransferase synthesizes triacylglycerol from diacylglycerol and a fatty acyl-CoA.

## References
PMID 18238778, PMID 21873652, PMID 16214399, PMID 8944226, PMID 24549054, PMID 7772607, PMID 14702039, PMID 17974005